One subsystem of C_beijerinckii_791 (DriesClose/Validation-PaRMMoSaHN), a genome-scale metabolic model of an organism or community that the file does not name: 3 reactions and 4 genes.

reaction | equation | compartment | EC | gene rule | PMID
3-oxoadipate:NAD+ oxidoreductase | H+ + NADH + Maleylacetate => NAD + 3-Oxoadipate | cytosol | 1.3.1.32 | HFBJIN_04055 or HFBJIN_11770 or HFBJIN_13430 or HFBJIN_25270 | -
3-oxoadipate:NADP+ oxidoreductase | H+ + NADPH + Maleylacetate => NADP + 3-Oxoadipate | cytosol | 1.3.1.32 | HFBJIN_04055 or HFBJIN_11770 or HFBJIN_13430 or HFBJIN_25270 | -
maleylacetate reductase | H+ + NADH + 5-Methylmaleylacetate => NAD + 2-Methyl-3-oxoadipate | cytosol | 1.3.1.32 | HFBJIN_04055 or HFBJIN_11770 or HFBJIN_13430 or HFBJIN_25270 | -

Subsystem: gamma-resorcylate degradation II